Nitrogen metabolism in Brachyspira pilosicoli (strain ATCC BAA-1826 / 95/1000)
Subsystem of Path2Models BMID000000140433, a genome-scale metabolic model of Brachyspira pilosicoli (strain ATCC BAA-1826 / 95/1000). It holds 8 reactions and 11 genes.
The model assigns no subsystems; reactions are grouped by the KEGG pathway of their KEGG reaction, so a group may be only a fragment of its pathway. Arrows are two-way because the pipeline did not curate directions.

reaction | equation | compartment | EC | gene rule | PMID
L-Glutamate:ammonia ligase (ADP-forming) | H(+) + L-glutamine zwitterion + ADP + phosphate <-> NH4(+) + ATP + L-glutamate | intracellular | 6.3.1.2 | BP951000_RS00440 [BP951000_0088] or MetaCyc_GHZ5_87_MONOMER | -
L-Glutamate:NADP+ oxidoreductase (transaminating) | H(+) + 2-oxoglutarate + L-glutamine zwitterion + NADPH <-> NADP(+) + 2 L-glutamate | intracellular | 1.4.1.13 | gltA [BP951000_0445] or BP951000_RS01290 [BP951000_0265] or gdhA [BP951000_1312] or MetaCyc_GHZ5_444_MONOMER or MetaCyc_GHZ5_726_MONOMER | -
L-glutamate:NAD+ oxidoreductase (transaminating) | H(+) + NADH(2-) + 2-oxoglutarate + L-glutamine zwitterion <-> NAD(+) + 2 L-glutamate | intracellular | 1.4.1.14 | gltA [BP951000_0445] or BP951000_RS01290 [BP951000_0265] or gdhA [BP951000_1312] or MetaCyc_GHZ5_444_MONOMER or MetaCyc_GHZ5_726_MONOMER | -
L-Glutamate:NADP+ oxidoreductase (deaminating) | H2O + NADP(+) + L-glutamate <-> H(+) + NH4(+) + 2-oxoglutarate + NADPH | intracellular | 1.4.1.13, 1.4.1.2, 1.4.1.3, 1.4.1.4 | gdhA [BP951000_1312] or BP951000_RS01290 [BP951000_0265] or gltA [BP951000_0445] or MetaCyc_GHZ5_1311_MONOMER or MetaCyc_GHZ5_444_MONOMER or MetaCyc_GHZ5_726_MONOMER | -
L-glutamate:NAD+ oxidoreductase (deaminating) | H2O + NAD(+) + L-glutamate <-> H(+) + NADH(2-) + NH4(+) + 2-oxoglutarate | intracellular | 1.4.1.2, 1.4.1.3, 1.4.1.4 | gdhA [BP951000_1312] or BP951000_RS01290 [BP951000_0265] or gltA [BP951000_0445] | -
L-glutamate:ferredoxin oxidoreductase (transaminating) | 2 H(+) + 2 reduced ferredoxin + 2-oxoglutarate + L-glutamine zwitterion <-> 2 oxidized ferredoxin + 2 L-glutamate | intracellular | 1.4.7.1 | MetaCyc_GHZ5_444_MONOMER or MetaCyc_GHZ5_726_MONOMER | -
Carbon-dioxide:ammonia ligase (ADP-forming,carbamate-phosphorylating) | 3 H(+) + carbamoyl phosphate(2-) + 2 ADP + phosphate <-> CO(2) + NH4(+) + H2O + 2 ATP | intracellular | 6.3.4.16 | arcC [BP951000_0721] or MetaCyc_GHZ5_258_MONOMER or MetaCyc_GHZ5_259_MONOMER | -
ATP:carbamate phosphotransferase | ATP + carbamate <-> carbamoyl phosphate(2-) + ADP | intracellular | 2.7.2.2, 6.3.4.16 | arcC [BP951000_0721] | -